One subsystem of Paracoccus_seperateNitrification_completeMedia (Riemer1818/cattlelyst_models_2021), a genome-scale metabolic model of Paracoccus denitrificans: 23 reactions and 56 genes.
The model file names no subsystems; reactions are grouped by the subsystem or pathway that their identifiers have in BiGG, VMH, KEGG or MetaCyc, so a group may be only a fragment of its pathway.

- ATP + Oxaloacetate -> ADP + CO2 + Phosphoenolpyruvate in the cytosol_0. ATP oxaloacetate carboxy lyase transphosphorylatingphosphoenolpyruvate forming (EC 4.1.1.49), encoded by fig|266.10.peg.3693.
- Oxaloacetate + ITP <-> CO2 + Phosphoenolpyruvate + IDP in the cytosol_0. ITP oxaloacetate carboxy lyase adding ITP phosphoenolpyruvate forming (EC 4.1.1.32), encoded by fig|266.10.peg.2036.
- ATP + Pyruvate <-> ADP + Phosphoenolpyruvate + H+ in the cytosol_0. ATP pyruvate 2 O phosphotransferase (EC 2.7.1.40), encoded by fig|266.10.peg.5055.
- 2-Phospho-D-glycerate <-> H2O + Phosphoenolpyruvate in the cytosol_0. 2 phospho D glycerate hydro lyase phosphoenolpyruvate forming (EC 4.2.1.11), encoded by fig|266.10.peg.1060 or fig|266.10.peg.2144 or fig|266.10.peg.1646 or fig|266.10.peg.4047 or fig|266.10.peg.4015.
- Oxaloacetate + GTP -> CO2 + GDP + Phosphoenolpyruvate in the cytosol_0. GTP oxaloacetate carboxy lyase adding GTPphosphoenolpyruvate forming (EC 4.1.1.32), encoded by fig|266.10.peg.2036.
- NAD + L-Lactate <-> NADH + Pyruvate + H+ in the cytosol_0. (S)-Lactate:NAD+ oxidoreductase (EC 1.1.1.27), encoded by fig|266.10.peg.1044 or fig|266.10.peg.4847 or fig|266.10.peg.685 or fig|266.10.peg.702 or fig|266.10.peg.702 or fig|266.10.peg.685 or fig|266.10.peg.4847 or fig|266.10.peg.1044.
- Pyruvate + TPP + H+ -> CO2 + 2-Hydroxyethyl-ThPP in the cytosol_0. pyruvate thiamin diphosphate acetaldehydetransferase decarboxylating (EC 1.2.4.1, 2.2.1.6, 4.1.1.1), encoded by (fig|266.10.peg.4944 and fig|266.10.peg.4943) or (fig|266.10.peg.1962 and fig|266.10.peg.1963) or fig|266.10.peg.2836.
- Lipoamide + 2-Hydroxyethyl-ThPP <-> TPP + S-Acetyldihydrolipoamide in the cytosol_0. 2-(alpha-Hydroxyethyl)thiamine diphosphate:lipoamide (EC 1.2.4.1), encoded by fig|266.10.peg.1963 and fig|266.10.peg.1962.
- Acetyl-CoA + Dihydrolipoamide <-> CoA + S-Acetyldihydrolipoamide in the cytosol_0. acetyl-CoA:enzyme N6-(dihydrolipoyl)lysine S-acetyltransferase (EC 2.3.1.12), encoded by fig|266.10.peg.1961 or fig|266.10.peg.3352.
- 2 H+ + 2 Glucose-1-phosphate <-> D-Glucose + alpha-D-glucose-1,6-biphosphate in the cytosol_0. D-Glucose-1-phosphate:D-glucose-1-phosphate 6-phosphotransferase (EC 2.7.1.41), encoded by fig|266.10.peg.688 or fig|266.10.peg.663.
- D-Glucose <-> beta-D-Glucose in the cytosol_0. D glucose 1 epimerase (EC 5.1.3.3), encoded by fig|266.10.peg.2513.
- ATP + beta-D-Glucose <-> ADP + H+ + beta-D-Glucose 6-phosphate in the cytosol_0. ATP beta D glucose 6 phosphotransferase (EC 2.7.1.1, 2.7.1.2), encoded by fig|266.10.peg.1082.
- beta-D-Glucose 6-phosphate <-> D-fructose-6-phosphate in the cytosol_0. beta-D-Glucose 6-phosphate ketol-isomerase (EC 5.3.1.9), encoded by fig|266.10.peg.1393.
- D-glucose-6-phosphate <-> beta-D-Glucose 6-phosphate in the cytosol_0. alpha-D-Glucose 6-phosphate ketol-isomerase (EC 5.1.3.15, 5.3.1.9), encoded by fig|266.10.peg.1393.
- 2-Phospho-D-glycerate <-> 3-Phosphoglycerate in the cytosol_0. 2-Phospho-D-glycerate 2,3-phosphomutase (EC 5.4.2.1, 5.4.2.11, 5.4.2.12), encoded by fig|266.10.peg.4862 or fig|266.10.peg.2377.
- ATP + 3-Phosphoglycerate <-> ADP + 1,3-Bisphospho-D-glycerate in the cytosol_0. ATP:3-phospho-D-glycerate 1-phosphotransferase (EC 2.7.2.3), encoded by fig|266.10.peg.1429.
- NAD + Phosphate + Glyceraldehyde3-phosphate <-> NADH + H+ + 1,3-Bisphospho-D-glycerate in the cytosol_0. D-Glyceraldehyde-3-phosphate:NAD+ oxidoreductase(phosphorylating) (EC 1.2.1.12, 1.2.1.59), encoded by fig|266.10.peg.3622 or fig|266.10.peg.4009.
- H+ + 1,3-Bisphospho-D-glycerate <-> DPG in the cytosol_0. 3 phospho D glycerate 1 2 phosphomutase (EC 5.4.2.1, 5.4.2.4), encoded by fig|266.10.peg.4947 or fig|266.10.peg.4692.
- NADPH + H+ + 1,3-Bisphospho-D-glycerate -> NADP + Phosphate + Glyceraldehyde3-phosphate in the cytosol_0. D-Glyceraldehyde-3-phosphate:NADP+ oxidoreductase(phosphorylating) (EC 1.2.1.13, 1.2.1.59), encoded by fig|266.10.peg.5036 or fig|266.10.peg.3339 or fig|266.10.peg.2968.
- Glyceraldehyde3-phosphate <-> Glycerone-phosphate in the cytosol_0. D glyceraldehyde 3 phosphate aldose ketose isomerase (EC 5.3.1.1), encoded by fig|266.10.peg.3919 or fig|266.10.peg.2234.
- NAD + Ethanol <-> NADH + H+ + Acetaldehyde in the cytosol_0. Ethanol:NAD+ oxidoreductase (EC 1.1.1.1, 1.1.1.71), encoded by fig|266.10.peg.2967 or fig|266.10.peg.3019 or fig|266.10.peg.158 or fig|266.10.peg.5147 or fig|266.10.peg.3258 or fig|266.10.peg.3019 or fig|266.10.peg.2967 or fig|266.10.peg.3258 or fig|266.10.peg.5147 or fig|266.10.peg.158.
- H2O + NAD + Acetaldehyde -> NADH + Acetate + 2 H+ in the cytosol_0. Acetaldehyde:NAD+ oxidoreductase (EC 1.2.1.3, 1.2.1.5), encoded by fig|266.10.peg.4902 or fig|266.10.peg.3106 or fig|266.10.peg.3242 or fig|266.10.peg.157 or fig|266.10.peg.4766 or fig|266.10.peg.4578 or fig|266.10.peg.1969 or fig|266.10.peg.1645 or fig|266.10.peg.1162 or fig|266.10.peg.5146 or fig|266.10.peg.3341 or fig|266.10.peg.3311 or fig|266.10.peg.2948 or fig|266.10.peg.3490.
- Glucose-1-phosphate <-> D-glucose-6-phosphate in the cytosol_0. alpha-D-Glucose 1-phosphate 1,6-phosphomutase (EC 5.4.2.2, 5.4.2.5), encoded by fig|266.10.peg.3579.

Subsystem: Glycolysis / Gluconeogenesis